filtered-Reactions.tbl (DriesClose/Validation-PaRMMoSaHN): D-galactose degradation IV
Organism: an organism or community that the file does not name
23 reactions and 3 genes.

- NAD + Glycerol ⇌ H+ + NADH + D-Glyceraldehyde in the cytosol. Glycerol:NAD+ oxidoreductase (EC 1.1.1.1), encoded by KMAKEL_02950 or KMAKEL_11665 or KMAKEL_13125. KEGG R01036; MetaNetX MNXR95709.
- NADP + Glycerol ⇌ H+ + NADPH + D-Glyceraldehyde in the cytosol. Glycerol:NADP+ oxidoreductase (EC 1.1.1.21, 1.1.1.139), encoded by KMAKEL_02950 or KMAKEL_13125. KEGG R01041; MetaNetX MNXR95711.
- NADP + Xylitol ⇌ H+ + NADPH + Xylose in the cytosol. Xylitol:NADP+ oxidoreductase (EC 1.1.1.21, 1.1.1.139), encoded by KMAKEL_02950 or KMAKEL_13125. KEGG R01431; MetaNetX MNXR105261.
- NAD + L-Lyxitol ⇌ H+ + NADH + L-Arabinose in the cytosol. L-Arabitol:NAD+ 1-oxidoreductase (EC 1.1.1.21, 1.1.1.139), encoded by KMAKEL_02950 or KMAKEL_13125. KEGG R01758; MetaNetX MNXR107157.
- NADP + L-Lyxitol ⇌ H+ + NADPH + L-Arabinose in the cytosol. L-Arabitol:NADP+ 1-oxidoreductase (EC 1.1.1.21, 1.1.1.139), encoded by KMAKEL_02950 or KMAKEL_13125. KEGG R01759; MetaNetX MNXR107158.
- NADP + Sorbitol ⇌ H+ + D-Glucose + NADPH in the cytosol. D-Glucitol:NADP+ 1-oxidoreductase (EC 1.1.1.21, 1.1.1.139), encoded by KMAKEL_02950 or KMAKEL_13125.
- NADP + 1,2-Propanediol ⇌ H+ + NADPH + Lactaldehyde in the cytosol. Propane-1,2-diol:NAD+ 1-oxidoreductase (EC 1.1.1.21, 1.1.1.139), encoded by KMAKEL_02950 or KMAKEL_13125. KEGG R02259, R02577; MetaNetX MNXR107414.
- NAD + Lactaldehyde ⇌ H+ + NADH + 2-Oxopropanal in the cytosol. Lactaldehyde:NAD+ 1-oxidoreductase (EC 1.1.1.21, 1.1.1.139), encoded by KMAKEL_02950 or KMAKEL_13125. KEGG R02531, R10715; MetaNetX MNXR95715.
- NAD + D-Lactaldehyde ⇌ H+ + NADH + 2-Oxopropanal in the cytosol. (R)-Lactaldehyde:NAD+ oxidoreductase (EC 1.1.1.21, 1.1.1.139), encoded by KMAKEL_02950. KEGG R02527; MetaNetX MNXR101008.
- NAD + Alditol ⇌ H+ + NADH + Aldose in the cytosol. Alditol:NAD+ 1-oxidoreductase (EC 1.1.1.21, 1.1.1.139), encoded by KMAKEL_02950 or KMAKEL_13125. KEGG R02819; MetaNetX MNXR107749.
- NADP + Alditol ⇌ H+ + NADPH + Aldose in the cytosol. Alditol:NADP+ 1-oxidoreductase (EC 1.1.1.21, 1.1.1.139), encoded by KMAKEL_02950 or KMAKEL_13125. KEGG R02820; MetaNetX MNXR107750.
- H+ + NADH + Galactose ⇌ NAD + Dulcose in the cytosol. galactitol:NAD+ 1-oxidoreductase (EC 1.1.1.21, 1.1.1.139), encoded by KMAKEL_02950 or KMAKEL_13125. KEGG R01093; MetaNetX MNXR106821.
- H+ + NADPH + Galactose ⇌ NADP + Dulcose in the cytosol. galactitol:NADP+ 1-oxidoreductase (EC 1.1.1.21, 1.1.1.139), encoded by KMAKEL_02950 or KMAKEL_13125. KEGG R01095; MetaNetX MNXR100003.
- H+ + NADH + beta D-Galactose ⇌ NAD + Dulcose in the cytosol. galactitol:NAD+ 1-oxidoreductase (EC 1.1.1.21, 1.1.1.139), encoded by KMAKEL_02950 or KMAKEL_13125.
- H+ + NADPH + beta D-Galactose ⇌ NADP + Dulcose in the cytosol. galactitol:NADP+ 1-oxidoreductase (EC 1.1.1.21, 1.1.1.139), encoded by KMAKEL_02950 or KMAKEL_13125.
- NADP + Xylitol ⇌ H+ + NADPH + alpha-D-Xylose in the cytosol. xylitol:NADP+ oxidoreductase (EC 1.1.1.21, 1.1.1.139), encoded by KMAKEL_02950 or KMAKEL_13125.
- NADP + Xylitol ⇌ H+ + NADPH + beta-D-Xylose in the cytosol. xylitol:NADP+ oxidoreductase (EC 1.1.1.21, 1.1.1.139), encoded by KMAKEL_02950 or KMAKEL_13125.
- NAD + L-Lyxitol ⇌ H+ + NADH + beta-L-Arabinose in the cytosol. L-Arabitol:NAD+ 1-oxidoreductase (EC 1.1.1.21, 1.1.1.139), encoded by KMAKEL_02950 or KMAKEL_13125.
- NADP + L-Lyxitol ⇌ H+ + NADPH + beta-L-Arabinose in the cytosol. L-Arabitol:NADP+ 1-oxidoreductase (EC 1.1.1.21, 1.1.1.139), encoded by KMAKEL_02950 or KMAKEL_13125.
- NAD + L-Lyxitol ⇌ H+ + NADH + alpha-L-Arabinose in the cytosol. L-Arabitol:NAD+ 1-oxidoreductase (EC 1.1.1.21, 1.1.1.139), encoded by KMAKEL_02950 or KMAKEL_13125.
- NADP + L-Lyxitol ⇌ H+ + NADPH + alpha-L-Arabinose in the cytosol. L-Arabitol:NADP+ 1-oxidoreductase (EC 1.1.1.21, 1.1.1.139), encoded by KMAKEL_02950 or KMAKEL_13125.
- NADP + (2S)-propane-1,2-diol ⇌ H+ + NADPH + L-Lactaldehyde in the cytosol. Propane-1,2-diol:NAD+ 1-oxidoreductase (EC 1.1.1.21, 1.1.1.139), encoded by KMAKEL_02950 or KMAKEL_13125.
- NADP + (R)-1,2-Propanediol ⇌ H+ + NADPH + D-Lactaldehyde in the cytosol. Propane-1,2-diol:NAD+ 1-oxidoreductase (EC 1.1.1.21, 1.1.1.139), encoded by KMAKEL_02950 or KMAKEL_13125.

Genes: KMAKEL_02950, KMAKEL_11665, KMAKEL_13125